AGORA2 Corynebacterium ulcerans 809: Inositol phosphate metabolism
Organism: Corynebacterium ulcerans 809
4 reactions and 2 genes.

reaction | equation | compartment | EC | gene rule | PMID
Myo-inositol-1-phosphate isomerase | 1D-myo-inositol 1-phosphate(2-) <-> D-Glucose 6-phosphate | cytosol | 5.5.1.4 | g.3796.peg.954 | -
Myo-Inositol 1-Phosphatase | H2O + 1D-myo-inositol 1-phosphate(2-) -> myo-inositol + phosphate | cytosol | 3.1.3.25 | g.3796.peg.812 | -
Myo-Inositol 3-Phosphatase | H2O + 1D-myo-inositol 3-phosphate(2-) -> myo-inositol + phosphate | cytosol | 3.1.3.25 | g.3796.peg.812 | -
Myo-Inositol 4-Phosphatase | H2O + 1D-myo-inositol 4-phosphate(2-) -> myo-inositol + phosphate | cytosol | 3.1.3.25 | g.3796.peg.812 | -